EMBL GEMs Kytococcus sedentarius DSM 20547: Fatty acid activation
Organism: Kytococcus sedentarius DSM 20547
4 reactions and 5 genes.
The model file names no subsystems; reactions are grouped by the subsystem or pathway that their identifiers have in BiGG, VMH, KEGG or MetaCyc, so a group may be only a fragment of its pathway.

1. Fatty acid  CoA ligase  hexadecanoate, EC 6.2.1.3
   ATP + CoA + Hexadecanoate (n-C16:0) -> AMP + Palmitoyl-CoA (n-C16:0CoA) + Diphosphate  (cytosol)
   Genes: WP_012801618.1 or WP_012801623.1 or WP_015779642.1 or WP_081439756.1

2. Fatty acid  CoA ligase  hexadecenoate
   ATP + CoA + Hexadecenoate (n-C16:1) -> AMP + Hexadecenoyl-CoA (n-C16:1CoA) + Diphosphate  (cytosol)
   Genes: WP_012801618.1 or WP_081439756.1

3. Fatty acid  CoA ligase  octadecanoate, EC 6.2.1.3
   ATP + CoA + Octadecanoate (n-C18:0) -> AMP + Diphosphate + Stearoyl-CoA (n-C18:0CoA)  (cytosol)

4. Fatty acid  CoA ligase  octadecenoate
   ATP + CoA + Octadecenoate (n-C18:1) -> AMP + Octadecenoyl-CoA (n-C18:1CoA) + Diphosphate  (cytosol)
   Genes: WP_012801618.1 or WP_012802358.1 or WP_081439756.1